P3_G9 (Mvgnu/glyclact): Glutamate metabolism
Organism: an organism or community that the file does not name
8 reactions and 12 genes.
The model file names no subsystems; reactions are grouped by the subsystem or pathway that their identifiers have in BiGG, VMH, KEGG or MetaCyc, so a group may be only a fragment of its pathway.

- L-Glutamine + H2O → L-Glutamate + Ammonium in the periplasm. Glutaminase (EC 1.4.1.13, 1.4.7.1, 3.5.1.2, 3.5.1.38, 4.3.3.6, 6.3.4.2, 6.3.5.2, 6.3.5.4, 6.3.5.5), encoded by FAFGDGMC_03515 or FAFGDGMC_06292.
- N-Acetyl-D-glucosamine 1-phosphate + H+ + UTP ⇌ Diphosphate + UDP-N-acetyl-D-galactosamine in the cytosol. UDP N acetylglucosamine diphosphorylase (EC 2.7.7.23), encoded by FAFGDGMC_05699.
- ATP + L-Glutamate + Ammonium → ADP + L-Glutamine + H+ + Phosphate in the cytosol. Glutamine synthetase (EC 6.3.1.2), encoded by FAFGDGMC_00253 or FAFGDGMC_04470.
- L-Glutamine + H2O → L-Glutamate + Ammonium in the cytosol. Glutaminase (EC 1.4.1.13, 1.4.7.1, 3.5.1.2, 3.5.1.38, 4.3.3.6, 6.3.4.2, 6.3.5.2, 6.3.5.4, 6.3.5.5), encoded by FAFGDGMC_04433 or FAFGDGMC_06355.
- L-Glutamate + H2O + NAD+ ⇌ 2-Oxoglutarate + H+ + NADH + Ammonium in the cytosol. Glutamate dehydrogenase  NAD (EC 1.4.1.2, 1.4.1.3, 1.4.1.4), encoded by FAFGDGMC_00734.
- L-Glutamate + H2O + NADP+ ⇌ 2-Oxoglutarate + H+ + NADPH + Ammonium in the cytosol. Glutamate dehydrogenase (NADP) (EC 1.4.1.13, 1.4.1.3, 1.4.1.4), encoded by FAFGDGMC_00921.
- 2-Oxoglutarate + L-Glutamine + H+ + NADH → 2 L-Glutamate + NAD+ in the cytosol. Glutamate synthase  NADH2 (EC 1.4.1.14), encoded by FAFGDGMC_00215 and FAFGDGMC_05180.
- 2-Oxoglutarate + L-Glutamine + H+ + NADPH → 2 L-Glutamate + NADP+ in the cytosol. Glutamate synthase (NADPH) (EC 1.4.1.13), encoded by FAFGDGMC_04403 or (FAFGDGMC_00215 and FAFGDGMC_05180).